Cardiolipin Biosynthesis CL(18:0/18:0/20:4(5Z,8Z,11Z,14Z)/20:2(11Z,14Z)) (SMP0212439)

Organism: Homo sapiens
Category: Metabolite Pathway / Metabolic

Description
Cardiolipin (CL) is an important component of the inner mitochondrial membrane where it constitutes about 20% of the total lipid composition. It is essential for the optimal function of numerous enzymes that are involved in mitochondrial energy metabolism (Wikipedia). Cardiolipin biosynthesis occurs mainly in the mitochondria, but there also exists an alternative synthesis route for CDP-diacylglycerol that takes place in the endoplasmic reticulum. This second route may supplement this pathway. All membrane-localized enzymes are coloured dark green in the image. First, dihydroxyacetone phosphate (or glycerone phosphate) from glycolysis is used by the cytosolic enzyme glycerol-3-phosphate dehydrogenase [NAD(+)] to synthesize sn-glycerol 3-phosphate. Second, the mitochondrial outer membrane enzyme glycerol-3-phosphate acyltransferase esterifies an acyl-group to the sn-1 position of sn-glycerol 3-phosphate to form 1-acyl-sn-glycerol 3-phosphate (lysophosphatidic acid or LPA). Third, the enzyme 1-acyl-sn-glycerol-3-phosphate acyltransferase converts LPA into phosphatidic acid (PA or 1,2-diacyl-sn-glycerol 3-phosphate) by esterifying an acyl-group to the sn-2 position of the glycerol backbone. PA is then transferred to the inner mitochondrial membrane to continue cardiolipin synthesis. Fourth, magnesium-dependent phosphatidate cytidylyltransferase catalyzes the conversion of PA into CDP-diacylglycerol. Fifth, CDP-diacylglycerol--glycerol-3-phosphate 3-phosphatidyltransferase synthesizes phosphatidylglycerophosphate (PGP). Sixth, phosphatidylglycerophosphatase and protein-tyrosine phosphatase dephosphorylates PGP to form phosphatidylglycerol (PG). Last, cardiolipin synthase catalyzes the synthesis of cardiolipin by transferring a phosphatidyl group from a second CDP-diacylglycerol to PG. It requires a divalent metal cation cofactor.

Proteins
Glycerol-3-phosphate dehydrogenase [NAD(+)], cytoplasmic (GPD1, P21695); 1-Acyl-sn-glycerol-3-phosphate acyltransferase epsilon (AGPAT5, Q9NUQ2); Phosphatidate cytidylyltransferase 2 (CDS2, O95674); CDP-diacylglycerol--glycerol-3-phosphate 3-phosphatidyltransferase, mitochondrial (PGS1, Q32NB8); Phosphatidylglycerophosphatase and protein-tyrosine phosphatase 1 (PTPMT1, Q8WUK0); Cardiolipin synthase (CRLS1, Q9UJA2); Glycerol-3-phosphate acyltransferase

Genes in the diagram
GPAM

Metabolites
CDP-DG(18:0/18:0); CDP-DG(20:4(5Z,8Z,11Z,14Z)/20:2(11Z,14Z)); Coenzyme A; Cytidine monophosphate; Cytidine triphosphate; Dihydroxyacetone phosphate; Glycerol 3-phosphate; Heptadecanoyl-CoA; Hydrogen Ion; LysoPA(18:0/0:0); NAD; NADH; PA(18:0/18:0); PG(16:0/16:0); PGP(18:0/18:0); Phosphate; Pyrophosphate; Stearoyl-CoA; Water

Reactions among these elements
1. Dihydroxyacetone phosphate + NADH => Glycerol 3-phosphate + NAD; enzyme: Glycerol-3-phosphate dehydrogenase [NAD(+)], cytoplasmic (GPD1)
2. Stearoyl-CoA + Glycerol 3-phosphate => Coenzyme A + LysoPA(18:0/0:0); enzyme: Glycerol-3-phosphate acyltransferase (GPAM), glycerol-3-phosphate acyltransferase
3. LysoPA(18:0/0:0) + Stearoyl-CoA => PA(18:0/18:0) + Coenzyme A; enzyme: 1-Acyl-sn-glycerol-3-phosphate acyltransferase epsilon (AGPAT5)
4. Cytidine triphosphate + PA(18:0/18:0) => Pyrophosphate + CDP-DG(18:0/18:0); enzyme: Phosphatidate cytidylyltransferase 2 (CDS2)
5. CDP-DG(18:0/18:0) + Glycerol 3-phosphate => PGP(18:0/18:0) + Cytidine monophosphate; enzyme: CDP-diacylglycerol--glycerol-3-phosphate 3-phosphatidyltransferase, mitochondrial (PGS1)

References
PMID 16678169, PMID 21173190, PMID 22409430, PMID 18238778, PMID 24549054, PMID 7772607, PMID 14702039, PMID 17974005